Butanoate metabolism in Cyanothece sp. (strain PCC 8802)
Subsystem of Path2Models BMID000000141964, a genome-scale metabolic model of Cyanothece sp. (strain PCC 8802). It holds 8 reactions and 15 genes.
The model assigns no subsystems; reactions are grouped by the KEGG pathway of their KEGG reaction, so a group may be only a fragment of its pathway. Arrows are two-way because the pipeline did not curate directions.

- 2 H(+) + NADH(2-) + succinate(2-) <-> 4-oxobutanoate + H2O + NAD(+) in the intracellular. Succinate-semialdehyde:NAD+ oxidoreductase (EC 1.2.1.16, 1.2.1.24), encoded by Cyan8802_4209.
- 2 H(+) + succinate(2-) + NADPH <-> 4-oxobutanoate + H2O + NADP(+) in the intracellular. Succinate-semialdehyde:NADP+ oxidoreductase (EC 1.2.1.16, 1.2.1.79), encoded by Cyan8802_4209.
- H(+) + butanal + NADPH <-> butan-1-ol + NADP(+) in the intracellular. R03545 (EC 1.1.1.-), no gene assigned.
- H(+) + butanoyl-CoA + NADPH <-> butanal + CoA + NADP(+) in the intracellular. butanal:NADP+ oxidoreductase (CoA-acylating) (EC 1.2.1.10, 1.2.1.57), no gene assigned.
- succinate(2-) + Ubiquinone <-> Ubiquinol + fumarate(2-) in the intracellular. Succinate:ubiquinone oxidoreductase (EC 1.3.5.1), encoded by Cyan8802_0404 or Cyan8802_1882.
- H(+) + 2 pyruvate <-> CO(2) + 2-acetyllactate in the intracellular. pyruvate:pyruvate acetaldehydetransferase (decarboxylating) (EC 2.2.1.6, 4.1.3.18), encoded by Cyan8802_0929 or Cyan8802_3652 or Cyan8802_4208 or MetaCyc_GJC3_935_MONOMER or MetaCyc_GJC3_4257_MONOMER or MetaCyc_GJC3_3691_MONOMER.
- H(+) + CO(2) + reduced ferredoxin + acetyl-CoA(4-) <-> CoA + oxidized ferredoxin + pyruvate in the intracellular. pyruvate:ferredoxin 2-oxidoreductase (CoA-acetylating) (EC 1.2.7.-, 1.2.7.1), encoded by Cyan8802_1261 or Cyan8802_3213 or Cyan8802_3968 or Cyan8802_4191 or Cyan8802_3966 or MetaCyc_GJC3_4013_MONOMER.
- CoA + pyruvate <-> acetyl-CoA(4-) + formate in the intracellular. Acetyl-CoA:formate C-acetyltransferase (EC 1.97.1.4, 2.3.1.54), encoded by Cyan8802_1261 or Cyan8802_3213 or Cyan8802_3968 or Cyan8802_4191.

Genes: Cyan8802_4209, Cyan8802_0929, Cyan8802_3652, Cyan8802_4208, MetaCyc_GJC3_935_MONOMER, MetaCyc_GJC3_4257_MONOMER, MetaCyc_GJC3_3691_MONOMER, Cyan8802_1261, Cyan8802_3213, Cyan8802_3968, Cyan8802_4191, Cyan8802_3966, MetaCyc_GJC3_4013_MONOMER, Cyan8802_0404, Cyan8802_1882